Arginine and proline metabolism in Weissella koreensis KACC 15510
Subsystem of AGORA2 Weissella koreensis KACC 15510, a genome-scale metabolic model of Weissella koreensis KACC 15510, version 2.01. It holds 9 reactions and 6 genes.

- 5-Deoxyadenosine + H2O → 5-deoxyribose + Adenine in the cytosol. 5-deoxyadenosine nuclosidase, no gene assigned.
- L-arginine + H2O → L-citrulline + Ammonium in the cytosol. Arginine deiminase (EC 3.5.3.6), encoded by arcA [WKK_RS03955]. MetaNetX MNXR81722.
- ATP + CO2 + Ammonium ⇌ ADP + Carbamoyl phosphate + 2 H+ in the cytosol. Carbamate kinase (EC 2.7.2.2), encoded by arcC [WKK_RS03970]. MetaNetX MNXR81878.
- 2-Oxoglutarate + erythro-4-hydroxy-L-glutamate(1-) → 4-hydroxy-2-oxoglutarate(2-) + L-glutamate in the cytosol. L-Erythro-4-Hydroxyglutamate:2-Oxoglutarate Aminotransferase (EC 2.6.1.1), encoded by WKK_RS05500. MetaNetX MNXR33771.
- 5-Methylthioadenosine + H2O → 5-Methylthio-D-ribose + Adenine in the cytosol. methylthioadenosine nucleosidase (EC 3.2.2.16), encoded by WKK_RS05785 and WKK_RS05785. MetaNetX MNXR3638.
- NADP+ + L-proline ⇌ 1-Pyrroline-5-carboxylate + 2 H+ + NADPH in the cytosol. L-ProlineNADP+ 5-oxidoreductase (EC 1.5.1.2), encoded by WKK_RS02235. MetaNetX MNXR7299.
- NAD+ + L-proline → 1-Pyrroline-5-carboxylate + 2 H+ + NADH in the cytosol. L-ProlineNAD+ 5-Oxidoreductase (EC 1.5.1.2, 1.5.99.8), encoded by WKK_RS02235. Rhea 14108; KEGG R01248; MetaNetX MNXR102303.
- Acetyl-CoA + Spermidine → N(1)-acetylspermidinium(2+) + CoA + H+ in the cytosol. Spermidine acetyltransferase (EC 2.3.1.57), encoded by WKK_RS01030. MetaNetX MNXR104491.
- Acetyl-CoA + Spermidine → CoA + H+ + N(8)-acetylspermidinium(2+) in the cytosol. Spermidine acetyltransferase (N8) (EC 2.3.1.57, 2.6.1.29), encoded by WKK_RS01030. MetaNetX MNXR104492.